Reactions with no subsystem in Saccharomyces cerevisiae S288C (part 33 of 103)
Subsystem of RBA model of TFA model of The Consensus Genome-Scale Metabolic Model of Yeast (SchubertP/DeleteriousGenes), a genome-scale metabolic model of Saccharomyces cerevisiae S288C. It holds 8844 reactions and 1384 genes.

- 0.05 Ala-tRNA(Ala) [cytoplasm] + 1.486 GTP [cytoplasm] + 2.229 H2O [cytoplasm] + 0.015 Cys-tRNA(Cys) [cytoplasm] + 0.021 Asp-tRNA(Asp) [cytoplasm] + 0.037 Glu-tRNA(Glu) [cytoplasm] + 0.057 Phe-tRNA(Phe) [cytoplasm] + 0.043 Gly-tRNA(Gly) [cytoplasm] + 0.024 His-tRNA(His) [cytoplasm] + 0.053 Ile-tRNA(Ile) [cytoplasm] + 0.038 Lys-tRNA(Lys) [cytoplasm] + 0.074 Leu-tRNA(Leu) [cytoplasm] + 0.012 Met-tRNA(Met) [cytoplasm] + 0.043 Asn-tRNA(Asn) [cytoplasm] + 0.029 Pro-tRNA(Pro) [cytoplasm] + 0.017 Gln-tRNA(Gln) [cytoplasm] + 0.023 Arg-tRNA(Arg) [cytoplasm] + 0.058 Ser-tRNA(Ser) [cytoplasm] + 0.035 Thr-tRNA(Thr) [cytoplasm] + 0.056 Val-tRNA(Val) [cytoplasm] + 0.018 Trp-tRNA(Trp) [cytoplasm] + 0.04 Tyr-tRNA(Tyr) [cytoplasm] + 0.743 ATP [cytoplasm] → 0.05 tRNA(Ala) [cytoplasm] + 1.486 GDP [cytoplasm] + 2.229 phosphate [cytoplasm] + 2.972 H+ [cytoplasm] + 0.015 tRNA(Cys) [cytoplasm] + 0.021 tRNA(Asp) [cytoplasm] + 0.037 tRNA(Glu) [cytoplasm] + 0.057 tRNA(Phe) [cytoplasm] + 0.043 tRNA(Gly) [cytoplasm] + 0.024 tRNA(His) [cytoplasm] + 0.053 tRNA(Ile) [cytoplasm] + 0.038 tRNA(Lys) [cytoplasm] + 0.074 tRNA(Leu) [cytoplasm] + 0.012 tRNA(Met) [cytoplasm] + 0.043 tRNA(Asn) [cytoplasm] + 0.029 tRNA(Pro) [cytoplasm] + 0.017 tRNA(Gln) [cytoplasm] + 0.023 tRNA(Arg) [cytoplasm] + 0.058 tRNA(Ser) [cytoplasm] + 0.035 tRNA(Thr) [cytoplasm] + 0.056 tRNA(Val) [cytoplasm] + 0.018 tRNA(Trp) [cytoplasm] + 0.04 tRNA(Tyr) [cytoplasm] + 0.743 capacity pm_translation [cytoplasm] + 0.743 ADP [cytoplasm] + 0.03715 capacity pm_folding [cytoplasm] + macromolecule YDL093W (P52867) [endoplasmic reticulum]. production reaction for YDL093W (µmol), no gene assigned.
- macromolecule YDL093W (P52867) [endoplasmic reticulum] + macromolecule YOR321W (P47190) [endoplasmic reticulum] + 6.53831 fwd efficiency DOLPMMer_iso3_enzyme [cytoplasm] → 1.496 compartment density for er [endoplasmic reticulum] + 1.496 compartment density for cell [cell]. DOLPMMer_iso3_enzyme concentration (µmol), encoded by PMT5 [YDL093W] and PMT3 [YOR321W].
- 0.056 Ala-tRNA(Ala) [cytoplasm] + 1.634 GTP [cytoplasm] + 2.451 H2O [cytoplasm] + 0.009 Cys-tRNA(Cys) [cytoplasm] + 0.036 Asp-tRNA(Asp) [cytoplasm] + 0.045 Glu-tRNA(Glu) [cytoplasm] + 0.052 Phe-tRNA(Phe) [cytoplasm] + 0.051 Gly-tRNA(Gly) [cytoplasm] + 0.025 His-tRNA(His) [cytoplasm] + 0.043 Ile-tRNA(Ile) [cytoplasm] + 0.044 Lys-tRNA(Lys) [cytoplasm] + 0.084 Leu-tRNA(Leu) [cytoplasm] + 0.022 Met-tRNA(Met) [cytoplasm] + 0.03 Asn-tRNA(Asn) [cytoplasm] + 0.036 Pro-tRNA(Pro) [cytoplasm] + 0.025 Gln-tRNA(Gln) [cytoplasm] + 0.027 Arg-tRNA(Arg) [cytoplasm] + 0.068 Ser-tRNA(Ser) [cytoplasm] + 0.043 Thr-tRNA(Thr) [cytoplasm] + 0.061 Val-tRNA(Val) [cytoplasm] + 0.02 Trp-tRNA(Trp) [cytoplasm] + 0.04 Tyr-tRNA(Tyr) [cytoplasm] + 0.817 ATP [cytoplasm] → 0.056 tRNA(Ala) [cytoplasm] + 1.634 GDP [cytoplasm] + 2.451 phosphate [cytoplasm] + 3.268 H+ [cytoplasm] + 0.009 tRNA(Cys) [cytoplasm] + 0.036 tRNA(Asp) [cytoplasm] + 0.045 tRNA(Glu) [cytoplasm] + 0.052 tRNA(Phe) [cytoplasm] + 0.051 tRNA(Gly) [cytoplasm] + 0.025 tRNA(His) [cytoplasm] + 0.043 tRNA(Ile) [cytoplasm] + 0.044 tRNA(Lys) [cytoplasm] + 0.084 tRNA(Leu) [cytoplasm] + 0.022 tRNA(Met) [cytoplasm] + 0.03 tRNA(Asn) [cytoplasm] + 0.036 tRNA(Pro) [cytoplasm] + 0.025 tRNA(Gln) [cytoplasm] + 0.027 tRNA(Arg) [cytoplasm] + 0.068 tRNA(Ser) [cytoplasm] + 0.043 tRNA(Thr) [cytoplasm] + 0.061 tRNA(Val) [cytoplasm] + 0.02 tRNA(Trp) [cytoplasm] + 0.04 tRNA(Tyr) [cytoplasm] + 0.817 capacity pm_translation [cytoplasm] + 0.817 ADP [cytoplasm] + 0.04085 capacity pm_folding [cytoplasm] + macromolecule YDL095W (P33775) [endoplasmic reticulum]. production reaction for YDL095W (µmol), no gene assigned.
- macromolecule YDL095W (P33775) [endoplasmic reticulum] + macromolecule YOR321W (P47190) [endoplasmic reticulum] + 9.99233 fwd efficiency DOLPMMer_iso4_enzyme [cytoplasm] → 1.57 compartment density for er [endoplasmic reticulum] + 1.57 compartment density for cell [cell]. DOLPMMer_iso4_enzyme concentration (µmol), encoded by PMT1 [YDL095W] and PMT3 [YOR321W].
- 0.028 Ala-tRNA(Ala) + 0.954 GTP + 1.431 H2O + 0.007 Cys-tRNA(Cys) + 0.028 Asp-tRNA(Asp) + 0.036 Glu-tRNA(Glu) + 0.021 Phe-tRNA(Phe) + 0.036 Gly-tRNA(Gly) + 0.008 His-tRNA(His) + 0.028 Ile-tRNA(Ile) + 0.048 Lys-tRNA(Lys) + 0.049 Leu-tRNA(Leu) + 0.007 Met-tRNA(Met) + 0.025 Asn-tRNA(Asn) + 0.021 Pro-tRNA(Pro) + 0.018 Gln-tRNA(Gln) + 0.016 Arg-tRNA(Arg) + 0.035 Ser-tRNA(Ser) + 0.019 Thr-tRNA(Thr) + 0.025 Val-tRNA(Val) + 0.005 Trp-tRNA(Trp) + 0.017 Tyr-tRNA(Tyr) + 0.477 ATP → 0.028 tRNA(Ala) + 0.954 GDP + 1.431 phosphate + 1.908 H+ + 0.007 tRNA(Cys) + 0.028 tRNA(Asp) + 0.036 tRNA(Glu) + 0.021 tRNA(Phe) + 0.036 tRNA(Gly) + 0.008 tRNA(His) + 0.028 tRNA(Ile) + 0.048 tRNA(Lys) + 0.049 tRNA(Leu) + 0.007 tRNA(Met) + 0.025 tRNA(Asn) + 0.021 tRNA(Pro) + 0.018 tRNA(Gln) + 0.016 tRNA(Arg) + 0.035 tRNA(Ser) + 0.019 tRNA(Thr) + 0.025 tRNA(Val) + 0.005 tRNA(Trp) + 0.017 tRNA(Tyr) + 0.477 capacity pm_translation + 0.477 ADP + 0.02385 capacity pm_folding + macromolecule YDL103C (P43123) in the cytoplasm. production reaction for YDL103C (µmol), no gene assigned.
- macromolecule YDL103C (P43123) [cytoplasm] + 25.6071 fwd efficiency r_1069_enzyme [cytoplasm] + 23.0464 rev efficiency r_1069_enzyme [cytoplasm] → 0.477 compartment density for c [cytoplasm] + 0.477 compartment density for cell [cell]. r_1069_enzyme concentration (µmol), encoded by QRI1 [YDL103C].
- 0.011 Ala-tRNA(Ala) [cytoplasm] + 0.348 GTP [cytoplasm] + 0.696 H2O [cytoplasm] + 0.002 Cys-tRNA(Cys) [cytoplasm] + 0.009 Asp-tRNA(Asp) [cytoplasm] + 0.015 Glu-tRNA(Glu) [cytoplasm] + 0.005 Phe-tRNA(Phe) [cytoplasm] + 0.009 Gly-tRNA(Gly) [cytoplasm] + 0.005 His-tRNA(His) [cytoplasm] + 0.008 Ile-tRNA(Ile) [cytoplasm] + 0.01 Lys-tRNA(Lys) [cytoplasm] + 0.019 Leu-tRNA(Leu) [cytoplasm] + 0.004 Met-tRNA(Met) [cytoplasm] + 0.009 Asn-tRNA(Asn) [cytoplasm] + 0.01 Pro-tRNA(Pro) [cytoplasm] + 0.006 Gln-tRNA(Gln) [cytoplasm] + 0.009 Arg-tRNA(Arg) [cytoplasm] + 0.014 Ser-tRNA(Ser) [cytoplasm] + 0.009 Thr-tRNA(Thr) [cytoplasm] + 0.014 Val-tRNA(Val) [cytoplasm] + 0.002 Trp-tRNA(Trp) [cytoplasm] + 0.004 Tyr-tRNA(Tyr) [cytoplasm] + 0.348 ATP [cytoplasm] + 0.174 ATP [mitochondrion] + 0.174 H2O [mitochondrion] → 0.011 tRNA(Ala) [cytoplasm] + 0.348 GDP [cytoplasm] + 0.696 phosphate [cytoplasm] + 0.87 H+ [cytoplasm] + 0.002 tRNA(Cys) [cytoplasm] + 0.009 tRNA(Asp) [cytoplasm] + 0.015 tRNA(Glu) [cytoplasm] + 0.005 tRNA(Phe) [cytoplasm] + 0.009 tRNA(Gly) [cytoplasm] + 0.005 tRNA(His) [cytoplasm] + 0.008 tRNA(Ile) [cytoplasm] + 0.01 tRNA(Lys) [cytoplasm] + 0.019 tRNA(Leu) [cytoplasm] + 0.004 tRNA(Met) [cytoplasm] + 0.009 tRNA(Asn) [cytoplasm] + 0.01 tRNA(Pro) [cytoplasm] + 0.006 tRNA(Gln) [cytoplasm] + 0.009 tRNA(Arg) [cytoplasm] + 0.014 tRNA(Ser) [cytoplasm] + 0.009 tRNA(Thr) [cytoplasm] + 0.014 tRNA(Val) [cytoplasm] + 0.002 tRNA(Trp) [cytoplasm] + 0.004 tRNA(Tyr) [cytoplasm] + 0.174 capacity pm_translation [cytoplasm] + 0.348 ADP [cytoplasm] + 0.0087 capacity pm_folding [cytoplasm] + 0.0087 capacity pm_tom_translocation [cytoplasm] + 0.174 ADP [mitochondrion] + 0.174 phosphate [mitochondrion] + 0.174 H+ [mitochondrion] + 0.0087 capacity pm_tim23_translocation [cytoplasm] + macromolecule YDL120W (Q07540) [mitochondrion]. production reaction for YDL120W (µmol), no gene assigned.
- macromolecule YDL120W (Q07540) [mitochondrion] + macromolecule YDR376W (P48360) [cytoplasm] + macromolecule YPL252C (Q12184) [cytoplasm] + 23.4416 fwd efficiency ISCFeT_enzyme [cytoplasm] → 0.174 compartment density for m [mitochondrion] + 0.839 compartment density for cell [cell] + 0.665 compartment density for c [cytoplasm]. ISCFeT_enzyme concentration (µmol), encoded by YFH1 [YDL120W] and ARH1 [YDR376W] and YAH1 [YPL252C].
- macromolecule YDL120W (Q07540) [mitochondrion] + 11.286 fwd efficiency r_4217_enzyme [cytoplasm] + 11.286 rev efficiency r_4217_enzyme [cytoplasm] → 0.174 compartment density for m [mitochondrion] + 0.174 compartment density for cell [cell]. r_4217_enzyme concentration (µmol), encoded by YFH1 [YDL120W].
- 0.035 Ala-tRNA(Ala) [cytoplasm] + 0.88 GTP [cytoplasm] + 1.32 H2O [cytoplasm] + 0.008 Cys-tRNA(Cys) [cytoplasm] + 0.037 Asp-tRNA(Asp) [cytoplasm] + 0.024 Glu-tRNA(Glu) [cytoplasm] + 0.017 Phe-tRNA(Phe) [cytoplasm] + 0.027 Gly-tRNA(Gly) [cytoplasm] + 0.012 His-tRNA(His) [cytoplasm] + 0.038 Ile-tRNA(Ile) [cytoplasm] + 0.033 Lys-tRNA(Lys) [cytoplasm] + 0.032 Leu-tRNA(Leu) [cytoplasm] + 0.006 Met-tRNA(Met) [cytoplasm] + 0.027 Asn-tRNA(Asn) [cytoplasm] + 0.015 Pro-tRNA(Pro) [cytoplasm] + 0.008 Gln-tRNA(Gln) [cytoplasm] + 0.02 Arg-tRNA(Arg) [cytoplasm] + 0.027 Ser-tRNA(Ser) [cytoplasm] + 0.026 Thr-tRNA(Thr) [cytoplasm] + 0.035 Val-tRNA(Val) [cytoplasm] + 0.001 Trp-tRNA(Trp) [cytoplasm] + 0.012 Tyr-tRNA(Tyr) [cytoplasm] + 0.001 Mg(2+) [cytoplasm] + 0.44 ATP [cytoplasm] → 0.035 tRNA(Ala) [cytoplasm] + 0.88 GDP [cytoplasm] + 1.32 phosphate [cytoplasm] + 1.76 H+ [cytoplasm] + 0.008 tRNA(Cys) [cytoplasm] + 0.037 tRNA(Asp) [cytoplasm] + 0.024 tRNA(Glu) [cytoplasm] + 0.017 tRNA(Phe) [cytoplasm] + 0.027 tRNA(Gly) [cytoplasm] + 0.012 tRNA(His) [cytoplasm] + 0.038 tRNA(Ile) [cytoplasm] + 0.033 tRNA(Lys) [cytoplasm] + 0.032 tRNA(Leu) [cytoplasm] + 0.006 tRNA(Met) [cytoplasm] + 0.027 tRNA(Asn) [cytoplasm] + 0.015 tRNA(Pro) [cytoplasm] + 0.008 tRNA(Gln) [cytoplasm] + 0.02 tRNA(Arg) [cytoplasm] + 0.027 tRNA(Ser) [cytoplasm] + 0.026 tRNA(Thr) [cytoplasm] + 0.035 tRNA(Val) [cytoplasm] + 0.001 tRNA(Trp) [cytoplasm] + 0.012 tRNA(Tyr) [cytoplasm] + 0.44 capacity pm_translation [cytoplasm] + 0.44 ADP [cytoplasm] + 0.022 capacity pm_folding [cytoplasm] + macromolecule YDL131W (Q12122) [nucleus]. production reaction for YDL131W (µmol), no gene assigned.
- macromolecule YDL131W (Q12122) [nucleus] + 16.344 fwd efficiency r_0543_iso1_enzyme [cytoplasm] → 0.44 compartment density for n [nucleus] + 0.44 compartment density for cell [cell]. r_0543_iso1_enzyme concentration (µmol), encoded by LYS21 [YDL131W].
- macromolecule YDL131W (Q12122) [nucleus] + 10.6178 fwd efficiency r_1838_iso1_enzyme [cytoplasm] → 0.44 compartment density for n [nucleus] + 0.44 compartment density for cell [cell]. r_1838_iso1_enzyme concentration (µmol), encoded by LYS21 [YDL131W].
- 0.098 Ala-tRNA(Ala) [cytoplasm] + 3.466 GTP [cytoplasm] + 5.199 H2O [cytoplasm] + 0.021 Cys-tRNA(Cys) [cytoplasm] + 0.102 Asp-tRNA(Asp) [cytoplasm] + 0.117 Glu-tRNA(Glu) [cytoplasm] + 0.058 Phe-tRNA(Phe) [cytoplasm] + 0.115 Gly-tRNA(Gly) [cytoplasm] + 0.035 His-tRNA(His) [cytoplasm] + 0.097 Ile-tRNA(Ile) [cytoplasm] + 0.093 Lys-tRNA(Lys) [cytoplasm] + 0.143 Leu-tRNA(Leu) [cytoplasm] + 0.044 Met-tRNA(Met) [cytoplasm] + 0.071 Asn-tRNA(Asn) [cytoplasm] + 0.124 Pro-tRNA(Pro) [cytoplasm] + 0.066 Gln-tRNA(Gln) [cytoplasm] + 0.083 Arg-tRNA(Arg) [cytoplasm] + 0.163 Ser-tRNA(Ser) [cytoplasm] + 0.115 Thr-tRNA(Thr) [cytoplasm] + 0.117 Val-tRNA(Val) [cytoplasm] + 0.013 Trp-tRNA(Trp) [cytoplasm] + 0.058 Tyr-tRNA(Tyr) [cytoplasm] + 1.733 ATP [cytoplasm] → 0.098 tRNA(Ala) [cytoplasm] + 3.466 GDP [cytoplasm] + 5.199 phosphate [cytoplasm] + 6.932 H+ [cytoplasm] + 0.021 tRNA(Cys) [cytoplasm] + 0.102 tRNA(Asp) [cytoplasm] + 0.117 tRNA(Glu) [cytoplasm] + 0.058 tRNA(Phe) [cytoplasm] + 0.115 tRNA(Gly) [cytoplasm] + 0.035 tRNA(His) [cytoplasm] + 0.097 tRNA(Ile) [cytoplasm] + 0.093 tRNA(Lys) [cytoplasm] + 0.143 tRNA(Leu) [cytoplasm] + 0.044 tRNA(Met) [cytoplasm] + 0.071 tRNA(Asn) [cytoplasm] + 0.124 tRNA(Pro) [cytoplasm] + 0.066 tRNA(Gln) [cytoplasm] + 0.083 tRNA(Arg) [cytoplasm] + 0.163 tRNA(Ser) [cytoplasm] + 0.115 tRNA(Thr) [cytoplasm] + 0.117 tRNA(Val) [cytoplasm] + 0.013 tRNA(Trp) [cytoplasm] + 0.058 tRNA(Tyr) [cytoplasm] + 1.733 capacity pm_translation [cytoplasm] + 1.733 ADP [cytoplasm] + 0.08665 capacity pm_folding [cytoplasm] + macromolecule YDL140C (P04050) [nucleus]. production reaction for YDL140C (µmol), no gene assigned.
- 0.042 Ala-tRNA(Ala) + 1.38 GTP + 2.07 H2O + 0.009 Cys-tRNA(Cys) + 0.028 Asp-tRNA(Asp) + 0.034 Glu-tRNA(Glu) + 0.034 Phe-tRNA(Phe) + 0.051 Gly-tRNA(Gly) + 0.015 His-tRNA(His) + 0.032 Ile-tRNA(Ile) + 0.036 Lys-tRNA(Lys) + 0.071 Leu-tRNA(Leu) + 0.014 Met-tRNA(Met) + 0.049 Asn-tRNA(Asn) + 0.04 Pro-tRNA(Pro) + 0.026 Gln-tRNA(Gln) + 0.022 Arg-tRNA(Arg) + 0.051 Ser-tRNA(Ser) + 0.046 Thr-tRNA(Thr) + 0.053 Val-tRNA(Val) + 0.005 Trp-tRNA(Trp) + 0.032 Tyr-tRNA(Tyr) + 0.69 ATP → 0.042 tRNA(Ala) + 1.38 GDP + 2.07 phosphate + 2.76 H+ + 0.009 tRNA(Cys) + 0.028 tRNA(Asp) + 0.034 tRNA(Glu) + 0.034 tRNA(Phe) + 0.051 tRNA(Gly) + 0.015 tRNA(His) + 0.032 tRNA(Ile) + 0.036 tRNA(Lys) + 0.071 tRNA(Leu) + 0.014 tRNA(Met) + 0.049 tRNA(Asn) + 0.04 tRNA(Pro) + 0.026 tRNA(Gln) + 0.022 tRNA(Arg) + 0.051 tRNA(Ser) + 0.046 tRNA(Thr) + 0.053 tRNA(Val) + 0.005 tRNA(Trp) + 0.032 tRNA(Tyr) + 0.69 capacity pm_translation + 0.69 ADP + 0.0345 capacity pm_folding + macromolecule YDL141W (P48445) in the cytoplasm. production reaction for YDL141W (µmol), no gene assigned.
- 0.01 macromolecule YDL141W (P48445) [cytoplasm] + 4 macromolecule YNR016C (Q00955) [cytoplasm] + 312.638 fwd efficiency ACCOAC_enzyme [cytoplasm] → 8.9389 compartment density for c [cytoplasm] + 8.9389 compartment density for cell [cell]. ACCOAC_enzyme concentration (µmol), encoded by BPL1 [YDL141W] and ACC1 [YNR016C].
- macromolecule YDL141W (P48445) [cytoplasm] + 24.462 fwd efficiency BACCL_enzyme [cytoplasm] → 0.69 compartment density for c [cytoplasm] + 0.69 compartment density for cell [cell]. BACCL_enzyme concentration (µmol), encoded by BPL1 [YDL141W].
- 0.018 Ala-tRNA(Ala) [cytoplasm] + 0.566 GTP [cytoplasm] + 1.132 H2O [cytoplasm] + 0.003 Cys-tRNA(Cys) [cytoplasm] + 0.01 Asp-tRNA(Asp) [cytoplasm] + 0.009 Glu-tRNA(Glu) [cytoplasm] + 0.015 Phe-tRNA(Phe) [cytoplasm] + 0.015 Gly-tRNA(Gly) [cytoplasm] + 0.002 His-tRNA(His) [cytoplasm] + 0.024 Ile-tRNA(Ile) [cytoplasm] + 0.018 Lys-tRNA(Lys) [cytoplasm] + 0.038 Leu-tRNA(Leu) [cytoplasm] + 0.006 Met-tRNA(Met) [cytoplasm] + 0.011 Asn-tRNA(Asn) [cytoplasm] + 0.016 Pro-tRNA(Pro) [cytoplasm] + 0.007 Gln-tRNA(Gln) [cytoplasm] + 0.016 Arg-tRNA(Arg) [cytoplasm] + 0.021 Ser-tRNA(Ser) [cytoplasm] + 0.022 Thr-tRNA(Thr) [cytoplasm] + 0.014 Val-tRNA(Val) [cytoplasm] + 0.003 Trp-tRNA(Trp) [cytoplasm] + 0.015 Tyr-tRNA(Tyr) [cytoplasm] + 0.001 Mg(2+) [cytoplasm] + 0.566 ATP [cytoplasm] + 0.283 ATP [mitochondrion] + 0.283 H2O [mitochondrion] → 0.018 tRNA(Ala) [cytoplasm] + 0.566 GDP [cytoplasm] + 1.132 phosphate [cytoplasm] + 1.415 H+ [cytoplasm] + 0.003 tRNA(Cys) [cytoplasm] + 0.01 tRNA(Asp) [cytoplasm] + 0.009 tRNA(Glu) [cytoplasm] + 0.015 tRNA(Phe) [cytoplasm] + 0.015 tRNA(Gly) [cytoplasm] + 0.002 tRNA(His) [cytoplasm] + 0.024 tRNA(Ile) [cytoplasm] + 0.018 tRNA(Lys) [cytoplasm] + 0.038 tRNA(Leu) [cytoplasm] + 0.006 tRNA(Met) [cytoplasm] + 0.011 tRNA(Asn) [cytoplasm] + 0.016 tRNA(Pro) [cytoplasm] + 0.007 tRNA(Gln) [cytoplasm] + 0.016 tRNA(Arg) [cytoplasm] + 0.021 tRNA(Ser) [cytoplasm] + 0.022 tRNA(Thr) [cytoplasm] + 0.014 tRNA(Val) [cytoplasm] + 0.003 tRNA(Trp) [cytoplasm] + 0.015 tRNA(Tyr) [cytoplasm] + 0.283 capacity pm_translation [cytoplasm] + 0.566 ADP [cytoplasm] + 0.01415 capacity pm_folding [cytoplasm] + 0.01415 capacity pm_tom_translocation [cytoplasm] + 0.283 ADP [mitochondrion] + 0.283 phosphate [mitochondrion] + 0.283 H+ [mitochondrion] + 0.01415 capacity pm_tim22_translocation [cytoplasm] + macromolecule YDL142C (Q07560) [mitochondrial membrane]. production reaction for YDL142C (µmol), no gene assigned.
- macromolecule YDL142C (Q07560) [mitochondrial membrane] + 24.732 fwd efficiency r_2582_enzyme [cytoplasm] → 0.283 compartment density for mm [mitochondrial membrane] + 0.283 compartment density for cell [cell]. r_2582_enzyme concentration (µmol), encoded by CRD1 [YDL142C].
- macromolecule YDL142C (Q07560) [mitochondrial membrane] + 24.732 fwd efficiency r_2579_enzyme [cytoplasm] → 0.283 compartment density for mm [mitochondrial membrane] + 0.283 compartment density for cell [cell]. r_2579_enzyme concentration (µmol), encoded by CRD1 [YDL142C].
- macromolecule YDL142C (Q07560) [mitochondrial membrane] + 24.732 fwd efficiency r_2570_enzyme [cytoplasm] → 0.283 compartment density for mm [mitochondrial membrane] + 0.283 compartment density for cell [cell]. r_2570_enzyme concentration (µmol), encoded by CRD1 [YDL142C].
- macromolecule YDL142C (Q07560) [mitochondrial membrane] + 24.732 fwd efficiency r_2551_enzyme [cytoplasm] → 0.283 compartment density for mm [mitochondrial membrane] + 0.283 compartment density for cell [cell]. r_2551_enzyme concentration (µmol), encoded by CRD1 [YDL142C].
- macromolecule YDL142C (Q07560) [mitochondrial membrane] + 24.732 fwd efficiency r_2567_enzyme [cytoplasm] → 0.283 compartment density for mm [mitochondrial membrane] + 0.283 compartment density for cell [cell]. r_2567_enzyme concentration (µmol), encoded by CRD1 [YDL142C].
- macromolecule YDL142C (Q07560) [mitochondrial membrane] + 24.732 fwd efficiency r_2550_enzyme [cytoplasm] → 0.283 compartment density for mm [mitochondrial membrane] + 0.283 compartment density for cell [cell]. r_2550_enzyme concentration (µmol), encoded by CRD1 [YDL142C].
- macromolecule YDL142C (Q07560) [mitochondrial membrane] + 24.732 fwd efficiency r_2559_enzyme [cytoplasm] → 0.283 compartment density for mm [mitochondrial membrane] + 0.283 compartment density for cell [cell]. r_2559_enzyme concentration (µmol), encoded by CRD1 [YDL142C].
- macromolecule YDL142C (Q07560) [mitochondrial membrane] + 24.732 fwd efficiency r_2560_enzyme [cytoplasm] → 0.283 compartment density for mm [mitochondrial membrane] + 0.283 compartment density for cell [cell]. r_2560_enzyme concentration (µmol), encoded by CRD1 [YDL142C].
- macromolecule YDL142C (Q07560) [mitochondrial membrane] + 24.732 fwd efficiency r_2581_enzyme [cytoplasm] → 0.283 compartment density for mm [mitochondrial membrane] + 0.283 compartment density for cell [cell]. r_2581_enzyme concentration (µmol), encoded by CRD1 [YDL142C].
- macromolecule YDL142C (Q07560) [mitochondrial membrane] + 24.732 fwd efficiency r_2556_enzyme [cytoplasm] → 0.283 compartment density for mm [mitochondrial membrane] + 0.283 compartment density for cell [cell]. r_2556_enzyme concentration (µmol), encoded by CRD1 [YDL142C].
- macromolecule YDL142C (Q07560) [mitochondrial membrane] + 24.732 fwd efficiency r_2562_enzyme [cytoplasm] → 0.283 compartment density for mm [mitochondrial membrane] + 0.283 compartment density for cell [cell]. r_2562_enzyme concentration (µmol), encoded by CRD1 [YDL142C].
- macromolecule YDL142C (Q07560) [mitochondrial membrane] + 24.732 fwd efficiency r_2572_enzyme [cytoplasm] → 0.283 compartment density for mm [mitochondrial membrane] + 0.283 compartment density for cell [cell]. r_2572_enzyme concentration (µmol), encoded by CRD1 [YDL142C].
- macromolecule YDL142C (Q07560) [mitochondrial membrane] + 24.732 fwd efficiency r_2569_enzyme [cytoplasm] → 0.283 compartment density for mm [mitochondrial membrane] + 0.283 compartment density for cell [cell]. r_2569_enzyme concentration (µmol), encoded by CRD1 [YDL142C].
- macromolecule YDL142C (Q07560) [mitochondrial membrane] + 24.732 fwd efficiency r_2563_enzyme [cytoplasm] → 0.283 compartment density for mm [mitochondrial membrane] + 0.283 compartment density for cell [cell]. r_2563_enzyme concentration (µmol), encoded by CRD1 [YDL142C].
- macromolecule YDL142C (Q07560) [mitochondrial membrane] + 24.732 fwd efficiency r_2548_enzyme [cytoplasm] → 0.283 compartment density for mm [mitochondrial membrane] + 0.283 compartment density for cell [cell]. r_2548_enzyme concentration (µmol), encoded by CRD1 [YDL142C].
- macromolecule YDL142C (Q07560) [mitochondrial membrane] + 24.732 fwd efficiency r_2557_enzyme [cytoplasm] → 0.283 compartment density for mm [mitochondrial membrane] + 0.283 compartment density for cell [cell]. r_2557_enzyme concentration (µmol), encoded by CRD1 [YDL142C].
- macromolecule YDL142C (Q07560) [mitochondrial membrane] + 24.732 fwd efficiency r_2574_enzyme [cytoplasm] → 0.283 compartment density for mm [mitochondrial membrane] + 0.283 compartment density for cell [cell]. r_2574_enzyme concentration (µmol), encoded by CRD1 [YDL142C].
- macromolecule YDL142C (Q07560) [mitochondrial membrane] + 24.732 fwd efficiency r_2555_enzyme [cytoplasm] → 0.283 compartment density for mm [mitochondrial membrane] + 0.283 compartment density for cell [cell]. r_2555_enzyme concentration (µmol), encoded by CRD1 [YDL142C].
- macromolecule YDL142C (Q07560) [mitochondrial membrane] + 24.732 fwd efficiency r_2576_enzyme [cytoplasm] → 0.283 compartment density for mm [mitochondrial membrane] + 0.283 compartment density for cell [cell]. r_2576_enzyme concentration (µmol), encoded by CRD1 [YDL142C].
- macromolecule YDL142C (Q07560) [mitochondrial membrane] + 24.732 fwd efficiency r_2558_enzyme [cytoplasm] → 0.283 compartment density for mm [mitochondrial membrane] + 0.283 compartment density for cell [cell]. r_2558_enzyme concentration (µmol), encoded by CRD1 [YDL142C].
- macromolecule YDL142C (Q07560) [mitochondrial membrane] + 24.732 fwd efficiency r_2578_enzyme [cytoplasm] → 0.283 compartment density for mm [mitochondrial membrane] + 0.283 compartment density for cell [cell]. r_2578_enzyme concentration (µmol), encoded by CRD1 [YDL142C].
- macromolecule YDL142C (Q07560) [mitochondrial membrane] + 24.732 fwd efficiency r_2564_enzyme [cytoplasm] → 0.283 compartment density for mm [mitochondrial membrane] + 0.283 compartment density for cell [cell]. r_2564_enzyme concentration (µmol), encoded by CRD1 [YDL142C].
- macromolecule YDL142C (Q07560) [mitochondrial membrane] + 24.732 fwd efficiency r_2554_enzyme [cytoplasm] → 0.283 compartment density for mm [mitochondrial membrane] + 0.283 compartment density for cell [cell]. r_2554_enzyme concentration (µmol), encoded by CRD1 [YDL142C].
- macromolecule YDL142C (Q07560) [mitochondrial membrane] + 24.732 fwd efficiency r_2549_enzyme [cytoplasm] → 0.283 compartment density for mm [mitochondrial membrane] + 0.283 compartment density for cell [cell]. r_2549_enzyme concentration (µmol), encoded by CRD1 [YDL142C].
- macromolecule YDL142C (Q07560) [mitochondrial membrane] + 24.732 fwd efficiency r_2565_enzyme [cytoplasm] → 0.283 compartment density for mm [mitochondrial membrane] + 0.283 compartment density for cell [cell]. r_2565_enzyme concentration (µmol), encoded by CRD1 [YDL142C].
- macromolecule YDL142C (Q07560) [mitochondrial membrane] + 24.732 fwd efficiency r_2561_enzyme [cytoplasm] → 0.283 compartment density for mm [mitochondrial membrane] + 0.283 compartment density for cell [cell]. r_2561_enzyme concentration (µmol), encoded by CRD1 [YDL142C].
- macromolecule YDL142C (Q07560) [mitochondrial membrane] + 24.732 fwd efficiency r_2568_enzyme [cytoplasm] → 0.283 compartment density for mm [mitochondrial membrane] + 0.283 compartment density for cell [cell]. r_2568_enzyme concentration (µmol), encoded by CRD1 [YDL142C].
- macromolecule YDL142C (Q07560) [mitochondrial membrane] + 24.732 fwd efficiency r_2571_enzyme [cytoplasm] → 0.283 compartment density for mm [mitochondrial membrane] + 0.283 compartment density for cell [cell]. r_2571_enzyme concentration (µmol), encoded by CRD1 [YDL142C].
- macromolecule YDL142C (Q07560) [mitochondrial membrane] + 24.732 fwd efficiency r_2577_enzyme [cytoplasm] → 0.283 compartment density for mm [mitochondrial membrane] + 0.283 compartment density for cell [cell]. r_2577_enzyme concentration (µmol), encoded by CRD1 [YDL142C].
- macromolecule YDL142C (Q07560) [mitochondrial membrane] + 24.732 fwd efficiency r_2575_enzyme [cytoplasm] → 0.283 compartment density for mm [mitochondrial membrane] + 0.283 compartment density for cell [cell]. r_2575_enzyme concentration (µmol), encoded by CRD1 [YDL142C].
- macromolecule YDL142C (Q07560) [mitochondrial membrane] + 24.732 fwd efficiency r_2552_enzyme [cytoplasm] → 0.283 compartment density for mm [mitochondrial membrane] + 0.283 compartment density for cell [cell]. r_2552_enzyme concentration (µmol), encoded by CRD1 [YDL142C].
- macromolecule YDL142C (Q07560) [mitochondrial membrane] + 24.732 fwd efficiency r_2553_enzyme [cytoplasm] → 0.283 compartment density for mm [mitochondrial membrane] + 0.283 compartment density for cell [cell]. r_2553_enzyme concentration (µmol), encoded by CRD1 [YDL142C].
- macromolecule YDL142C (Q07560) [mitochondrial membrane] + 24.732 fwd efficiency r_2580_enzyme [cytoplasm] → 0.283 compartment density for mm [mitochondrial membrane] + 0.283 compartment density for cell [cell]. r_2580_enzyme concentration (µmol), encoded by CRD1 [YDL142C].
- macromolecule YDL142C (Q07560) [mitochondrial membrane] + 24.732 fwd efficiency r_2583_enzyme [cytoplasm] → 0.283 compartment density for mm [mitochondrial membrane] + 0.283 compartment density for cell [cell]. r_2583_enzyme concentration (µmol), encoded by CRD1 [YDL142C].
- macromolecule YDL142C (Q07560) [mitochondrial membrane] + 24.732 fwd efficiency r_2566_enzyme [cytoplasm] → 0.283 compartment density for mm [mitochondrial membrane] + 0.283 compartment density for cell [cell]. r_2566_enzyme concentration (µmol), encoded by CRD1 [YDL142C].
- macromolecule YDL142C (Q07560) [mitochondrial membrane] + 24.732 fwd efficiency r_2573_enzyme [cytoplasm] → 0.283 compartment density for mm [mitochondrial membrane] + 0.283 compartment density for cell [cell]. r_2573_enzyme concentration (µmol), encoded by CRD1 [YDL142C].
- 0.045 Ala-tRNA(Ala) + 1.056 GTP + 1.584 H2O + 0.007 Cys-tRNA(Cys) + 0.031 Asp-tRNA(Asp) + 0.038 Glu-tRNA(Glu) + 0.01 Phe-tRNA(Phe) + 0.03 Gly-tRNA(Gly) + 0.008 His-tRNA(His) + 0.054 Ile-tRNA(Ile) + 0.04 Lys-tRNA(Lys) + 0.05 Leu-tRNA(Leu) + 0.011 Met-tRNA(Met) + 0.025 Asn-tRNA(Asn) + 0.015 Pro-tRNA(Pro) + 0.014 Gln-tRNA(Gln) + 0.031 Arg-tRNA(Arg) + 0.047 Ser-tRNA(Ser) + 0.027 Thr-tRNA(Thr) + 0.04 Val-tRNA(Val) + 0.001 Trp-tRNA(Trp) + 0.004 Tyr-tRNA(Tyr) + 0.528 ATP → 0.045 tRNA(Ala) + 1.056 GDP + 1.584 phosphate + 2.112 H+ + 0.007 tRNA(Cys) + 0.031 tRNA(Asp) + 0.038 tRNA(Glu) + 0.01 tRNA(Phe) + 0.03 tRNA(Gly) + 0.008 tRNA(His) + 0.054 tRNA(Ile) + 0.04 tRNA(Lys) + 0.05 tRNA(Leu) + 0.011 tRNA(Met) + 0.025 tRNA(Asn) + 0.015 tRNA(Pro) + 0.014 tRNA(Gln) + 0.031 tRNA(Arg) + 0.047 tRNA(Ser) + 0.027 tRNA(Thr) + 0.04 tRNA(Val) + 0.001 tRNA(Trp) + 0.004 tRNA(Tyr) + 0.528 capacity pm_translation + 0.528 ADP + 0.0264 capacity pm_folding + macromolecule YDL143W (P39078) in the cytoplasm. production reaction for YDL143W (µmol), no gene assigned.
- 0.03 Ala-tRNA(Ala) [cytoplasm] + 0.844 GTP [cytoplasm] + 1.266 H2O [cytoplasm] + 0.027 Asp-tRNA(Asp) [cytoplasm] + 0.048 Glu-tRNA(Glu) [cytoplasm] + 0.012 Phe-tRNA(Phe) [cytoplasm] + 0.032 Gly-tRNA(Gly) [cytoplasm] + 0.006 His-tRNA(His) [cytoplasm] + 0.015 Ile-tRNA(Ile) [cytoplasm] + 0.052 Lys-tRNA(Lys) [cytoplasm] + 0.031 Leu-tRNA(Leu) [cytoplasm] + 0.008 Met-tRNA(Met) [cytoplasm] + 0.021 Asn-tRNA(Asn) [cytoplasm] + 0.016 Pro-tRNA(Pro) [cytoplasm] + 0.013 Gln-tRNA(Gln) [cytoplasm] + 0.026 Arg-tRNA(Arg) [cytoplasm] + 0.039 Ser-tRNA(Ser) [cytoplasm] + 0.015 Thr-tRNA(Thr) [cytoplasm] + 0.028 Val-tRNA(Val) [cytoplasm] + 0.001 Trp-tRNA(Trp) [cytoplasm] + 0.002 Tyr-tRNA(Tyr) [cytoplasm] + 0.422 ATP [cytoplasm] → 0.03 tRNA(Ala) [cytoplasm] + 0.844 GDP [cytoplasm] + 1.266 phosphate [cytoplasm] + 1.688 H+ [cytoplasm] + 0.027 tRNA(Asp) [cytoplasm] + 0.048 tRNA(Glu) [cytoplasm] + 0.012 tRNA(Phe) [cytoplasm] + 0.032 tRNA(Gly) [cytoplasm] + 0.006 tRNA(His) [cytoplasm] + 0.015 tRNA(Ile) [cytoplasm] + 0.052 tRNA(Lys) [cytoplasm] + 0.031 tRNA(Leu) [cytoplasm] + 0.008 tRNA(Met) [cytoplasm] + 0.021 tRNA(Asn) [cytoplasm] + 0.016 tRNA(Pro) [cytoplasm] + 0.013 tRNA(Gln) [cytoplasm] + 0.026 tRNA(Arg) [cytoplasm] + 0.039 tRNA(Ser) [cytoplasm] + 0.015 tRNA(Thr) [cytoplasm] + 0.028 tRNA(Val) [cytoplasm] + 0.001 tRNA(Trp) [cytoplasm] + 0.002 tRNA(Tyr) [cytoplasm] + 0.422 capacity pm_translation [cytoplasm] + 0.422 ADP [cytoplasm] + 0.0211 capacity pm_folding [cytoplasm] + macromolecule YDL150W (P25441) [nucleus]. production reaction for YDL150W (µmol), no gene assigned.
- 0.038 Ala-tRNA(Ala) + 0.772 GTP + 1.158 H2O + 0.015 Cys-tRNA(Cys) + 0.025 Asp-tRNA(Asp) + 0.022 Glu-tRNA(Glu) + 0.016 Phe-tRNA(Phe) + 0.043 Gly-tRNA(Gly) + 0.009 His-tRNA(His) + 0.027 Ile-tRNA(Ile) + 0.033 Lys-tRNA(Lys) + 0.022 Leu-tRNA(Leu) + 0.006 Met-tRNA(Met) + 0.009 Asn-tRNA(Asn) + 0.012 Pro-tRNA(Pro) + 0.01 Gln-tRNA(Gln) + 0.011 Arg-tRNA(Arg) + 0.017 Ser-tRNA(Ser) + 0.029 Thr-tRNA(Thr) + 0.032 Val-tRNA(Val) + 0.002 Trp-tRNA(Trp) + 0.008 Tyr-tRNA(Tyr) + 0.002 Zn(2+) + 0.386 ATP → 0.038 tRNA(Ala) + 0.772 GDP + 1.158 phosphate + 1.544 H+ + 0.015 tRNA(Cys) + 0.025 tRNA(Asp) + 0.022 tRNA(Glu) + 0.016 tRNA(Phe) + 0.043 tRNA(Gly) + 0.009 tRNA(His) + 0.027 tRNA(Ile) + 0.033 tRNA(Lys) + 0.022 tRNA(Leu) + 0.006 tRNA(Met) + 0.009 tRNA(Asn) + 0.012 tRNA(Pro) + 0.01 tRNA(Gln) + 0.011 tRNA(Arg) + 0.017 tRNA(Ser) + 0.029 tRNA(Thr) + 0.032 tRNA(Val) + 0.002 tRNA(Trp) + 0.008 tRNA(Tyr) + 0.386 capacity pm_translation + 0.386 ADP + 0.0193 capacity pm_folding + macromolecule YDL168W (P32771) in the cytoplasm. production reaction for YDL168W (µmol), no gene assigned.
- macromolecule YDL168W (P32771) [cytoplasm] + 7.056 fwd efficiency r_4661_iso2_enzyme [cytoplasm] → 0.386 compartment density for c [cytoplasm] + 0.386 compartment density for cell [cell]. r_4661_iso2_enzyme concentration (µmol), encoded by SFA1 [YDL168W].
- macromolecule YDL168W (P32771) [cytoplasm] + 9.54 fwd efficiency r_4652_iso2_enzyme [cytoplasm] → 0.386 compartment density for c [cytoplasm] + 0.386 compartment density for cell [cell]. r_4652_iso2_enzyme concentration (µmol), encoded by SFA1 [YDL168W].
- macromolecule YDL168W (P32771) [cytoplasm] + 7.056 fwd efficiency ALCD22xi_iso2_enzyme [cytoplasm] → 0.386 compartment density for c [cytoplasm] + 0.386 compartment density for cell [cell]. ALCD22xi_iso2_enzyme concentration (µmol), encoded by SFA1 [YDL168W].
- macromolecule YDL168W (P32771) [cytoplasm] + 8.622 fwd efficiency ALCD26xi_iso2_enzyme [cytoplasm] → 0.386 compartment density for c [cytoplasm] + 0.386 compartment density for cell [cell]. ALCD26xi_iso2_enzyme concentration (µmol), encoded by SFA1 [YDL168W].
- macromolecule YDL168W (P32771) [cytoplasm] + 7.056 fwd efficiency ALCD23xi_iso2_enzyme [cytoplasm] → 0.386 compartment density for c [cytoplasm] + 0.386 compartment density for cell [cell]. ALCD23xi_iso2_enzyme concentration (µmol), encoded by SFA1 [YDL168W].
- macromolecule YDL168W (P32771) [cytoplasm] + 7.056 fwd efficiency r_4670_iso2_enzyme [cytoplasm] → 0.386 compartment density for c [cytoplasm] + 0.386 compartment density for cell [cell]. r_4670_iso2_enzyme concentration (µmol), encoded by SFA1 [YDL168W].
- macromolecule YDL168W (P32771) [cytoplasm] + 7.65 fwd efficiency ALCD25xi_iso2_enzyme [cytoplasm] → 0.386 compartment density for c [cytoplasm] + 0.386 compartment density for cell [cell]. ALCD25xi_iso2_enzyme concentration (µmol), encoded by SFA1 [YDL168W].
- macromolecule YDL168W (P32771) [cytoplasm] + 9.756 fwd efficiency ALCD24xi_iso2_enzyme [cytoplasm] → 0.386 compartment density for c [cytoplasm] + 0.386 compartment density for cell [cell]. ALCD24xi_iso2_enzyme concentration (µmol), encoded by SFA1 [YDL168W].
- macromolecule YDL168W (P32771) [cytoplasm] + 9.774 fwd efficiency FALDH_enzyme [cytoplasm] → 0.386 compartment density for c [cytoplasm] + 0.386 compartment density for cell [cell]. FALDH_enzyme concentration (µmol), encoded by SFA1 [YDL168W].
- 0.152 Ala-tRNA(Ala) + 4.29 GTP + 6.435 H2O + 0.038 Cys-tRNA(Cys) + 0.139 Asp-tRNA(Asp) + 0.138 Glu-tRNA(Glu) + 0.073 Phe-tRNA(Phe) + 0.164 Gly-tRNA(Gly) + 0.048 His-tRNA(His) + 0.144 Ile-tRNA(Ile) + 0.152 Lys-tRNA(Lys) + 0.207 Leu-tRNA(Leu) + 0.044 Met-tRNA(Met) + 0.112 Asn-tRNA(Asn) + 0.089 Pro-tRNA(Pro) + 0.064 Gln-tRNA(Gln) + 0.102 Arg-tRNA(Arg) + 0.137 Ser-tRNA(Ser) + 0.114 Thr-tRNA(Thr) + 0.139 Val-tRNA(Val) + 0.025 Trp-tRNA(Trp) + 0.064 Tyr-tRNA(Tyr) + 0.001 [2Fe-2S] iron-sulfur cluster + 0.001 FAD + 0.001 FMN + 2.145 ATP → 0.152 tRNA(Ala) + 4.29 GDP + 6.435 phosphate + 8.58 H+ + 0.038 tRNA(Cys) + 0.139 tRNA(Asp) + 0.138 tRNA(Glu) + 0.073 tRNA(Phe) + 0.164 tRNA(Gly) + 0.048 tRNA(His) + 0.144 tRNA(Ile) + 0.152 tRNA(Lys) + 0.207 tRNA(Leu) + 0.044 tRNA(Met) + 0.112 tRNA(Asn) + 0.089 tRNA(Pro) + 0.064 tRNA(Gln) + 0.102 tRNA(Arg) + 0.137 tRNA(Ser) + 0.114 tRNA(Thr) + 0.139 tRNA(Val) + 0.025 tRNA(Trp) + 0.064 tRNA(Tyr) + 2.145 capacity pm_translation + 2.145 ADP + 0.10725 capacity pm_folding + macromolecule YDL171C (Q12680) in the cytoplasm. production reaction for YDL171C (µmol), no gene assigned.
- 3 macromolecule YDL171C (Q12680) [cytoplasm] + 19.548 fwd efficiency GLUSx_enzyme [cytoplasm] → 6.435 compartment density for c [cytoplasm] + 6.435 compartment density for cell [cell]. GLUSx_enzyme concentration (µmol), encoded by GLT1 [YDL171C].
- 0.039 Ala-tRNA(Ala) [cytoplasm] + 1.174 GTP [cytoplasm] + 2.348 H2O [cytoplasm] + 0.012 Cys-tRNA(Cys) [cytoplasm] + 0.045 Asp-tRNA(Asp) [cytoplasm] + 0.034 Glu-tRNA(Glu) [cytoplasm] + 0.019 Phe-tRNA(Phe) [cytoplasm] + 0.036 Gly-tRNA(Gly) [cytoplasm] + 0.016 His-tRNA(His) [cytoplasm] + 0.035 Ile-tRNA(Ile) [cytoplasm] + 0.05 Lys-tRNA(Lys) [cytoplasm] + 0.05 Leu-tRNA(Leu) [cytoplasm] + 0.015 Met-tRNA(Met) [cytoplasm] + 0.03 Asn-tRNA(Asn) [cytoplasm] + 0.028 Pro-tRNA(Pro) [cytoplasm] + 0.012 Gln-tRNA(Gln) [cytoplasm] + 0.024 Arg-tRNA(Arg) [cytoplasm] + 0.041 Ser-tRNA(Ser) [cytoplasm] + 0.038 Thr-tRNA(Thr) [cytoplasm] + 0.041 Val-tRNA(Val) [cytoplasm] + 0.007 Trp-tRNA(Trp) [cytoplasm] + 0.015 Tyr-tRNA(Tyr) [cytoplasm] + 0.002 FAD [cytoplasm] + 1.174 ATP [cytoplasm] + 0.587 ATP [mitochondrion] + 0.587 H2O [mitochondrion] → 0.039 tRNA(Ala) [cytoplasm] + 1.174 GDP [cytoplasm] + 2.348 phosphate [cytoplasm] + 2.935 H+ [cytoplasm] + 0.012 tRNA(Cys) [cytoplasm] + 0.045 tRNA(Asp) [cytoplasm] + 0.034 tRNA(Glu) [cytoplasm] + 0.019 tRNA(Phe) [cytoplasm] + 0.036 tRNA(Gly) [cytoplasm] + 0.016 tRNA(His) [cytoplasm] + 0.035 tRNA(Ile) [cytoplasm] + 0.05 tRNA(Lys) [cytoplasm] + 0.05 tRNA(Leu) [cytoplasm] + 0.015 tRNA(Met) [cytoplasm] + 0.03 tRNA(Asn) [cytoplasm] + 0.028 tRNA(Pro) [cytoplasm] + 0.012 tRNA(Gln) [cytoplasm] + 0.024 tRNA(Arg) [cytoplasm] + 0.041 tRNA(Ser) [cytoplasm] + 0.038 tRNA(Thr) [cytoplasm] + 0.041 tRNA(Val) [cytoplasm] + 0.007 tRNA(Trp) [cytoplasm] + 0.015 tRNA(Tyr) [cytoplasm] + 0.587 capacity pm_translation [cytoplasm] + 1.174 ADP [cytoplasm] + 0.02935 capacity pm_folding [cytoplasm] + 0.02935 capacity pm_tom_translocation [cytoplasm] + 0.587 ADP [mitochondrion] + 0.587 phosphate [mitochondrion] + 0.587 H+ [mitochondrion] + 0.02935 capacity pm_tim22_translocation [cytoplasm] + macromolecule YDL174C (P32891) [mitochondrial membrane]. production reaction for YDL174C (µmol), no gene assigned.
- macromolecule YDL174C (P32891) [mitochondrial membrane] + 101.531 fwd efficiency D_LACDcm_iso1_enzyme [cytoplasm] → 0.587 compartment density for mm [mitochondrial membrane] + 0.587 compartment density for cell [cell]. D_LACDcm_iso1_enzyme concentration (µmol), encoded by DLD1 [YDL174C].
- 0.026 Ala-tRNA(Ala) [cytoplasm] + 1.06 GTP [cytoplasm] + 2.12 H2O [cytoplasm] + 0.003 Cys-tRNA(Cys) [cytoplasm] + 0.029 Asp-tRNA(Asp) [cytoplasm] + 0.039 Glu-tRNA(Glu) [cytoplasm] + 0.02 Phe-tRNA(Phe) [cytoplasm] + 0.042 Gly-tRNA(Gly) [cytoplasm] + 0.011 His-tRNA(His) [cytoplasm] + 0.027 Ile-tRNA(Ile) [cytoplasm] + 0.039 Lys-tRNA(Lys) [cytoplasm] + 0.055 Leu-tRNA(Leu) [cytoplasm] + 0.013 Met-tRNA(Met) [cytoplasm] + 0.032 Asn-tRNA(Asn) [cytoplasm] + 0.02 Pro-tRNA(Pro) [cytoplasm] + 0.015 Gln-tRNA(Gln) [cytoplasm] + 0.02 Arg-tRNA(Arg) [cytoplasm] + 0.046 Ser-tRNA(Ser) [cytoplasm] + 0.017 Thr-tRNA(Thr) [cytoplasm] + 0.046 Val-tRNA(Val) [cytoplasm] + 0.003 Trp-tRNA(Trp) [cytoplasm] + 0.027 Tyr-tRNA(Tyr) [cytoplasm] + 0.001 FAD [cytoplasm] + 1.06 ATP [cytoplasm] + 0.53 ATP [mitochondrion] + 0.53 H2O [mitochondrion] → 0.026 tRNA(Ala) [cytoplasm] + 1.06 GDP [cytoplasm] + 2.12 phosphate [cytoplasm] + 2.65 H+ [cytoplasm] + 0.003 tRNA(Cys) [cytoplasm] + 0.029 tRNA(Asp) [cytoplasm] + 0.039 tRNA(Glu) [cytoplasm] + 0.02 tRNA(Phe) [cytoplasm] + 0.042 tRNA(Gly) [cytoplasm] + 0.011 tRNA(His) [cytoplasm] + 0.027 tRNA(Ile) [cytoplasm] + 0.039 tRNA(Lys) [cytoplasm] + 0.055 tRNA(Leu) [cytoplasm] + 0.013 tRNA(Met) [cytoplasm] + 0.032 tRNA(Asn) [cytoplasm] + 0.02 tRNA(Pro) [cytoplasm] + 0.015 tRNA(Gln) [cytoplasm] + 0.02 tRNA(Arg) [cytoplasm] + 0.046 tRNA(Ser) [cytoplasm] + 0.017 tRNA(Thr) [cytoplasm] + 0.046 tRNA(Val) [cytoplasm] + 0.003 tRNA(Trp) [cytoplasm] + 0.027 tRNA(Tyr) [cytoplasm] + 0.53 capacity pm_translation [cytoplasm] + 1.06 ADP [cytoplasm] + 0.0265 capacity pm_folding [cytoplasm] + 0.0265 capacity pm_tom_translocation [cytoplasm] + 0.53 ADP [mitochondrion] + 0.53 phosphate [mitochondrion] + 0.53 H+ [mitochondrion] + 0.0265 capacity pm_tim23_translocation [cytoplasm] + macromolecule YDL178W (P46681) [mitochondrion]. production reaction for YDL178W (µmol), no gene assigned.
- macromolecule YDL178W (P46681) [mitochondrion] + 0.927 fwd efficiency D_LACDm_enzyme [cytoplasm] → 0.53 compartment density for m [mitochondrion] + 0.53 compartment density for cell [cell]. D_LACDm_enzyme concentration (µmol), encoded by DLD2 [YDL178W].
- macromolecule YDL178W (P46681) [mitochondrion] + 9.63 fwd efficiency r_4755_iso1_enzyme [cytoplasm] → 0.53 compartment density for m [mitochondrion] + 0.53 compartment density for cell [cell]. r_4755_iso1_enzyme concentration (µmol), encoded by DLD2 [YDL178W].